Cardiolipin Biosynthesis CL(a-13:0/i-18:0/a-15:0/a-13:0) (SMP0047228, PW048134)

Organism: Homo sapiens
Category: Metabolite Pathway / Disease

Description:
Cardiolipin (CL) is an important component of the inner mitochondrial membrane where it constitutes about 20% of the total lipid composition. It is essential for the optimal function of numerous enzymes that are involved in mitochondrial energy metabolism. (Wikipedia) Cardiolipin biosynthesis occurs mainly in the mitochondria, but there also exists an alternative synthesis route for CDP-diacylglycerol that takes place in the endoplasmic reticulum. This second route may supplement this pathway. All membrane-localized enzymes are coloured dark green in the image. First, dihydroxyacetone phosphate (or glycerone phosphate) from glycolysis is used by the cytosolic enzyme glycerol-3-phosphate dehydrogenase [NAD(+)] to synthesize sn-glycerol 3-phosphate. Second, the mitochondrial outer membrane enzyme glycerol-3-phosphate acyltransferase esterifies an acyl-group to the sn-1 position of sn-glycerol 3-phosphate to form 1-acyl-sn-glycerol 3-phosphate (lysophosphatidic acid or LPA). Third, the enzyme 1-acyl-sn-glycerol-3-phosphate acyltransferase converts LPA into phosphatidic acid (PA or 1,2-diacyl-sn-glycerol 3-phosphate) by esterifying an acyl-group to the sn-2 position of the glycerol backbone. PA is then transferred to the inner mitochondrial membrane to continue cardiolipin synthesis. Fourth, magnesium-dependent phosphatidate cytidylyltransferase catalyzes the conversion of PA into CDP-diacylglycerol. Fifth, CDP-diacylglycerol--glycerol-3-phosphate 3-phosphatidyltransferase synthesizes phosphatidylglycerophosphate (PGP). Sixth, phosphatidylglycerophosphatase and protein-tyrosine phosphatase dephosphorylates PGP to form phosphatidylglycerol (PG). Last, cardiolipin synthase catalyzes the synthesis of cardiolipin by transferring a phosphatidyl group from a second CDP-diacylglycerol to PG. It requires a divalent metal cation cofactor. Newly synthesized cardiolipins undergo remodeling, a process carried out by the enzyme tafazzin. A mutated tafazzin gene disrupts this post-synthetic remodeling and causes Barth syndrome (BTHS), an X-linked human disease (PMID: 16973164). BTHS patients seem to lack acyl specificity and consequently, many potential cardiolipin species can exist (PMID: 16226238).

Reactions and transport:
1. NADH + Dihydroxyacetone phosphate + Hydrogen Ion => NAD + Glycerol 3-phosphate; enzyme: Glycerol-3-phosphate dehydrogenase [NAD(+)], cytoplasmic (GPD1)
2. Anteisotridecanoyl-CoA + Glycerol 3-phosphate => Coenzyme A + LPA(a-13:0/0:0); enzyme: Glycerol-3-phosphate acyltransferase 1, mitochondrial (GPAM)
3. Isooctadecanoyl-CoA + LPA(a-13:0/0:0) => Coenzyme A + PA(a-13:0/i-18:0); enzyme: 1-acyl-sn-glycerol-3-phosphate acyltransferase epsilon (AGPAT5)
4. Cytidine triphosphate + PA(a-13:0/i-18:0) => CDP-DG(a-13:0/i-18:0) + Pyrophosphate; enzyme: Phosphatidate cytidylyltransferase 2 (CDS2); EC 2.7.7.41
5. CDP-DG(a-13:0/i-18:0) + Glycerol 3-phosphate => Cytidine monophosphate + PGP(a-13:0/i-18:0); enzyme: CDP-diacylglycerol--glycerol-3-phosphate 3-phosphatidyltransferase, mitochondrial (PGS1); EC 2.7.8.5
6. Water + PGP(a-13:0/i-18:0) => PG(a-13:0/i-18:0) + Phosphate; enzyme: Phosphatidylglycerophosphatase and protein-tyrosine phosphatase 1 (PTPMT1)
7. PG(a-13:0/i-18:0) + CDP-DG(a-15:0/a-13:0) => Cytidine monophosphate + CL(a-13:0/i-18:0/a-15:0/a-13:0); enzyme: Cardiolipin synthase (CRLS1)

Linked pathways:
Glycolysis via Dihydroxyacetone phosphate

Proteins:
Phosphatidate cytidylyltransferase 2 (CDS2, O95674); Cardiolipin synthase (CRLS1, Q9UJA2); CDP-diacylglycerol--glycerol-3-phosphate 3-phosphatidyltransferase, mitochondrial (PGS1, Q32NB8); Glycerol-3-phosphate acyltransferase 1, mitochondrial (GPAM, Q9HCL2); Glycerol-3-phosphate dehydrogenase [NAD(+)], cytoplasmic (GPD1, P21695); Phosphatidylglycerophosphatase and protein-tyrosine phosphatase 1 (PTPMT1, Q8WUK0); 1-acyl-sn-glycerol-3-phosphate acyltransferase epsilon (AGPAT5, Q9NUQ2)

Metabolites:
Anteisotridecanoyl-CoA; CDP-DG(a-13:0/i-18:0); CDP-DG(a-15:0/a-13:0); CL(a-13:0/i-18:0/a-15:0/a-13:0); Coenzyme A; Cytidine monophosphate; Cytidine triphosphate; Dihydroxyacetone phosphate; Glycerol 3-phosphate; Hydrogen Ion; Isooctadecanoyl-CoA; LPA(a-13:0/0:0); NAD; NADH; PA(a-13:0/i-18:0); PG(a-13:0/i-18:0); PGP(a-13:0/i-18:0); Phosphate; Pyrophosphate; Water

References:
PMID 16678169, PMID 21173190, PMID 22409430, PMID 18238778, PMID 16460752, PMID 24549054, PMID 7772607, PMID 14702039, PMID 17974005